KBase model GCF_001887595.1: Nicotinate and nicotinamide metabolism
Organism: Luteibacter rhizovicinus DSM 16549
11 reactions and 9 genes.
The model file names no subsystems; reactions are grouped by the subsystem or pathway that their identifiers have in BiGG, VMH, KEGG or MetaCyc, so a group may be only a fragment of its pathway.

1. Nicotinamide ribonucleotide phosphohydrolase, EC 3.1.3.5
   H2O + Nicotinamide ribonucleotide => Phosphate + N-Ribosylnicotinamide  (cytosol)
   Genes: BJI69_RS01315

2. nicotinamide-D-ribonucleotide:diphosphate phospho-alpha-D-ribosyltransferase, EC 2.4.2.12
   PPi + Nicotinamide ribonucleotide <=> PRPP + Nicotinamide  (cytosol)
   Genes: BJI69_RS07945

3. Nicotinate-nucleotide:pyrophosphate phosphoribosyltransferase (carboxylating), EC 2.4.2.19
   H+ + PRPP + Quinolinate => CO2 + PPi + Nicotinate ribonucleotide  (cytosol)
   Genes: BJI69_RS13220

4. Nicotinate D-ribonucleotide phosphohydrolase, EC 3.1.3.5
   H2O + Nicotinate ribonucleotide => Phosphate + Nicotinate D-ribonucleoside  (cytosol)
   Genes: BJI69_RS01315

5. ATP:nicotinamide-nucleotide adenylyltransferase, EC 2.7.7.1, 2.7.7.18
   ATP + Nicotinate ribonucleotide <=> PPi + Deamido-NAD  (cytosol)
   Genes: BJI69_RS12575

6. Deamido-NAD+:L-glutamine amido-ligase (AMP-forming), EC 6.3.5.1
   H2O + ATP + L-Glutamine + Deamido-NAD => NAD + PPi + AMP + L-Glutamate + 2 H+  (cytosol)
   Genes: BJI69_RS03405

7. deamido-NAD+:ammonia ligase (AMP-forming), EC 6.3.1.5, 6.3.5.1
   ATP + NH3 + Deamido-NAD => NAD + PPi + AMP + 2 H+  (cytosol)
   Genes: BJI69_RS03405

8. Nicotinate D-ribonucleotide:diphosphate phosphoribosyltransferase, EC 2.4.2.11
   PPi + Nicotinate ribonucleotide <=> PRPP + Niacin  (cytosol)
   Genes: BJI69_RS16890

9. ATP:NAD+ 2'-phosphotransferase, EC 2.7.1.23
   ATP + NAD <=> NADP + ADP + H+  (cytosol)
   Genes: BJI69_RS01320

10. L-aspartate:oxygen oxidoreductase, EC 1.4.3.16
   O2 + L-Aspartate => H2O2 + H+ + Iminoaspartate  (cytosol)
   Genes: BJI69_RS20095

11. glycerone phosphate:iminosuccinate alkyltransferase (cyclizing), EC 2.5.1.72
   Glycerone-phosphate + Iminoaspartate => 2 H2O + Phosphate + Quinolinate  (cytosol)
   Genes: BJI69_RS20100